Reactions with no subsystem in Limosilactobacillus fermentum (part 1 of 2)
Subsystem of Lactobacillus fermentum strain S13 (Tjmoutinho/Lactobacillus), a genome-scale metabolic model of Limosilactobacillus fermentum. It holds 288 reactions and 213 genes.

reaction | equation | compartment | EC | gene rule | PMID
N-Acyl-L-aspartate amidohydrolase | H2O + N-Acyl-L-aspartate <=> L-Aspartate + Carboxylic acid | cytosol | 3.5.1.15 | 1613_._138_._peg_._1920 | -
aminopeptidase | H2O + gly-asp-L <=> Glycine + L-Aspartate | cytosol | 3.4.13.18 | 1613_._138_._peg_._884 or 1613_._138_._peg_._438 | -
Gly-Phe aminopeptidase | H2O + Gly-Phe <=> Glycine + L-Phenylalanine | cytosol | 3.4.11.2 | 1613_._138_._peg_._884 or 1613_._138_._peg_._438 | -
aminopeptidase | H2O + L-alanylglycine <=> Glycine + L-Alanine | cytosol | 3.4.13.18 | 1613_._138_._peg_._884 or 1613_._138_._peg_._438 | -
Gly-Try aminopeptidase | H2O + Gly-Tyr <=> Glycine + L-Tyrosine | cytosol | 3.4.11.2 | 1613_._138_._peg_._884 or 1613_._138_._peg_._438 | -
aminopeptidase | H2O + Gly-Gln <=> Glycine + L-Glutamine | cytosol | 3.4.13.18 | 1613_._138_._peg_._884 or 1613_._138_._peg_._438 | -
Gly-Cys aminopeptidase | H2O + Gly-Cys <=> Glycine + L-Cysteine | cytosol | 3.4.11.2 | 1613_._138_._peg_._884 or 1613_._138_._peg_._438 | -
methionyl aminopeptidase | H2O + gly-glu-L <=> L-Glutamate + Glycine | cytosol | - | 1613_._138_._peg_._884 or 1613_._138_._peg_._438 | -
10-Formyltetrahydrofolate:L-glutamate ligase (ADP-forming) | ATP + L-Glutamate + 10-Formyltetrahydrofolate => ADP + Phosphate + H+ + 10-Formyl-THF-L-glutamate | cytosol | 6.3.2.12, 6.3.2.17 | (1613_._138_._peg_._1816 or 1613_._138_._peg_._512) and (1613_._138_._peg_._1816 or 1613_._138_._peg_._512) | -
methionyl aminopeptidase | H2O + ala-L-glu-L <=> L-Glutamate + L-Alanine | cytosol | - | 1613_._138_._peg_._884 or 1613_._138_._peg_._438 | -
4-Hydroxy-L-glutamate:2-oxoglutarate aminotransferase | 2-Oxoglutarate + 4-Hydroxy-L-glutamate <=> L-Glutamate + 4-Hydroxy-2-oxoglutarate | cytosol | 2.6.1.23 | 1613_._138_._peg_._1234 or 1613_._138_._peg_._1746 or 1613_._138_._peg_._1857 or 1613_._138_._peg_._279 | -
ATP:L-glutamate 1-phosphotransferase | ATP + L-Glutamate + H+ <=> ADP + L-Glutamyl 1-phosphate | cytosol | 2.7.2.13 | 1613_._138_._peg_._632 | -
GramPositiveBiomass auto biomass | 41.2914 ATP + 0.00793966 NAD + 0.00793966 NADP + 0.00793966 CoA + 0.00793966 FAD + 0.00793966 Pyridoxal phosphate + 0.00793966 S-Adenosyl-L-methionine + 0.261005 L-Glutamate + 0.00793966 Heme + 0.00793966 Mn2+ + 0.409331 Glycine + 0.00793966 Zn2+ + 0.267561 L-Alanine + 0.0424026 GTP + 0.323695 L-Lysine + 0.148326 L-Aspartate + 0.00793966 GSH + 0.00793966 Sulfate + 0.193398 L-Arginine + 0.0261242 CTP + 0.261005 L-Glutamine + 0.216753 L-Serine + 0.00793966 TPP + 0.00793966 Cu2+ + 0.113498 L-Methionine + 0.0282247 UTP + 0.00793966 Ca2+ + 0.0544956 L-Tryptophan + 0.176189 L-Phenylalanine + 41.257 H+ + 0.11104 L-Tyrosine + 0.056954 L-Cysteine + 0.00793966 Tetrahydrofolate + 0.00793966 Cl- + 0.34746 L-Leucine + 0.0128317 dATP + 0.00793966 Putrescine + 0.0819482 L-Histidine + 0.161028 L-Proline + 0.148326 L-Asparagine + 0.00793966 Co2+ + 0.307716 L-Valine + 0.186842 L-Threonine + 0.00793966 Calomide + 0.00793966 10-Formyltetrahydrofolate + 0.00793966 K+ + 0.00793966 Riboflavin + 0.014041 dGTP + 0.00793966 Mg + 0.00793966 Spermidine + 0.270429 L-Isoleucine + 0.00793966 5-Methyltetrahydrofolate + 0.014041 dCTP + 0.0128317 TTP + 0.00793966 Siroheme + 0.00180606 Bactoprenyl diphosphate + 0.00793966 Fe2+ + 0.00793966 fe3 + 0.00180606 tcam + 0.00793966 ACP + 0.00793966 2-Demethylmenaquinone 8 + 0.00793966 Menaquinone 8 + 0.00858713 phosphatidylethanolamine dioctadecanoyl + 0.00858713 Phosphatidylglycerol dioctadecanoyl + 0.00793966 Ubiquinone-8 + 0.00180606 Peptidoglycan polymer (n subunits) + 0.00180606 glycerol teichoic acid (n=45), linked, unsubstituted + 0.00180606 glycerol teichoic acid (n=45), linked, D-ala substituted + 0.00180606 glycerol teichoic acid (n=45), linked, glucose substituted + 0.00858713 Diisoheptadecanoylphosphatidylethanolamine + 0.00858713 Dianteisoheptadecanoylphosphatidylethanolamine + 0.00858713 Diisoheptadecanoylphosphatidylglycerol + 0.00858713 Dianteisoheptadecanoylphosphatidylglycerol + 0.00180606 Stearoyllipoteichoic acid (n=24), linked, unsubstituted + 0.00180606 Isoheptadecanoyllipoteichoic acid (n=24), linked, unsubstituted + 0.00180606 Anteisoheptadecanoyllipoteichoic acid (n=24), linked, unsubstituted + 0.00180606 Stearoyllipoteichoic acid (n=24), linked, glucose substituted + 0.00180606 Isoheptadecanoyllipoteichoic acid (n=24), linked, glucose substituted + 0.00180606 Anteisoheptadecanoyllipoteichoic acid (n=24), linked, glucose substituted + 0.00180606 Stearoyllipoteichoic acid (n=24), linked, N-acetyl-D-glucosamine + 0.00180606 Isoheptadecanoyllipoteichoic acid (n=24), linked, N-acetyl-D-glucosamine + 0.00180606 Anteisoheptadecanoyllipoteichoic acid (n=24), linked, N-acetyl-D-glucosamine + 0.00180606 Stearoyllipoteichoic acid (n=24), linked, D-alanine substituted + 0.00180606 Isoheptadecanoyllipoteichoic acid (n=24), linked, D-alanine substituted + 0.00180606 Anteisoheptadecanoyllipoteichoic acid (n=24), linked, D-alanine substituted + 0.00858713 Stearoylcardiolipin (B. subtilis) + 0.00858713 Isoheptadecanoylcardiolipin (B. subtilis) + 0.00858713 Anteisoheptadecanoylcardiolipin (B. subtilis) + Protein biosynthesis + DNA replication + RNA transcription => 45.354 H2O + 41.257 ADP + 41.2491 Phosphate + 0.184892 PPi + 0.00793966 Dimethylbenzimidazole + 0.00793966 Cobinamide + Biomass + 0.00793966 apo-ACP + 0.00722423 Peptidoglycan polymer (n-1 subunits) | cytosol | - | - | -
Peptidoglycan subunit synthesis | Undecaprenyl-diphospho-N-acetylmuramoyl--N-acetylglucosamine-L-ala-D-glu-meso-2-6-diaminopimeloyl-D-ala-D-ala + Peptidoglycan polymer (n-1 subunits) <=> Bactoprenyl diphosphate + Peptidoglycan polymer (n subunits) | cytosol | - | 1613_._138_._peg_._506 or 1613_._138_._peg_._614 | -
Teichoic acid (glucose substituted) export | Prenol-45n teichoic acid-glucose substituted + Peptidoglycan polymer (n-1 subunits) => H+ + Undecaprenylphosphate + glycerol teichoic acid (n=45), linked, glucose substituted | cytosol | 3.6.3.40 | - | -
Teichoic acid (D-alanine substituted) export | Prenol-45n teichoic acid-alanine substituted + Peptidoglycan polymer (n-1 subunits) => H+ + Undecaprenylphosphate + glycerol teichoic acid (n=45), linked, D-ala substituted | cytosol | 3.6.3.40 | - | -
Teichoic acid (unsubstituted) export | Prenol-45n teichoic acid + Peptidoglycan polymer (n-1 subunits) => H+ + Undecaprenylphosphate + glycerol teichoic acid (n=45), linked, unsubstituted | cytosol | 3.6.3.40 | - | -
methionyl aminopeptidase | H2O + ala-L-Thr-L <=> L-Alanine + L-Threonine | cytosol | - | 1613_._138_._peg_._884 or 1613_._138_._peg_._438 | -
aminopeptidase | H2O + Ala-Gln <=> L-Alanine + L-Glutamine | cytosol | 3.4.13.18 | 1613_._138_._peg_._884 or 1613_._138_._peg_._438 | -
aminopeptidase | H2O + ala-L-asp-L <=> L-Alanine + L-Aspartate | cytosol | 3.4.13.18 | 1613_._138_._peg_._884 or 1613_._138_._peg_._438 | -
aminopeptidase | H2O + Ala-His <=> L-Alanine + L-Histidine | cytosol | 3.4.13.18 | 1613_._138_._peg_._884 or 1613_._138_._peg_._438 | -
methionyl aminopeptidase | H2O + H+ + met-L-ala-L <=> L-Alanine + L-Methionine | cytosol | - | 1613_._138_._peg_._884 or 1613_._138_._peg_._438 | -
aminopeptidase | H2O + Gly-Met <=> Glycine + L-Methionine | cytosol | 3.4.13.18 | 1613_._138_._peg_._884 or 1613_._138_._peg_._438 | -
Gly-Leu aminopeptidase | H2O + Gly-Leu <=> Glycine + L-Leucine | cytosol | 3.4.11.2 | 1613_._138_._peg_._884 or 1613_._138_._peg_._438 | -
Glycodeoxycholate amidohydrolase | H2O + Glycodeoxycholate <=> Glycine + Deoxycholate | cytosol | 3.5.1.24 | 1613_._138_._peg_._60 or 1613_._138_._peg_._950 | -
methionyl aminopeptidase | H2O + gly-asn-L <=> Glycine + L-Asparagine | cytosol | - | 1613_._138_._peg_._884 or 1613_._138_._peg_._438 | -
Taurodeoxycholate amidohydrolase | H2O + Taurodeoxycholate <=> Taurine + Deoxycholate | cytosol | 3.5.1.24 | 1613_._138_._peg_._60 or 1613_._138_._peg_._950 | -
thiazole phosphate synthesis | ATP + L-Tyrosine + L-Cysteine + 1-deoxy-D-xylulose5-phosphate => H2O + CO2 + PPi + AMP + L-Alanine + 2 H+ + 4-Methyl-5--2-phosphoethyl-thiazole + 4-Hydroxy-benzylalcohol | cytosol | - | 1613_._138_._peg_._1361 | -
O-Succinyl-L-homoserine succinate-lyase (adding cysteine) | Succinate + H+ + Cystathionine <=> L-Cysteine + O-Succinyl-L-homoserine | cytosol | 2.5.1.48 | 1613_._138_._peg_._41 | -
O-Acylcarnitine acylhydrolase | H2O + O-Acylcarnitine <=> Carboxylic acid + H+ + Carnitine | cytosol | 3.1.1.28 | 1613_._138_._peg_._11 or 1613_._138_._peg_._176 | -
Acyl-CoA hydrolase | H2O + Acyl-CoA <=> CoA + Carboxylic acid + 2 H+ | cytosol | 3.1.2.18, 3.1.2.19, 3.1.2.20 | 1613_._138_._peg_._1038 | -
rxn07056 | H2O + Amide <=> NH3 + Carboxylic acid | cytosol | 3.5.1.1, 3.5.1.12, 3.5.1.19 | 1613_._138_._peg_._295 | -
palmitoyl-lipoteichoic acid synthesis (n=24), linked, glucose substituted | 24 UDP-glucose + Palmitoyllipoteichoic acid (n=24), linked, unsubstituted <=> 24 UDP + Palmitoyllipoteichoic acid (n=24), linked, glucose substituted | cytosol | 2.4.1.52 | 1613_._138_._peg_._1539 or 1613_._138_._peg_._1540 | -
(S,S)-Butane-2,3-diol:NAD+ oxidoreductase | NAD + (S,S)-2,3-Butanediol <=> NADH + H+ + (S)-Acetoin | cytosol | - | 1613_._138_._peg_._582 | -
[Acyl-carrier-protein] acetyltransferase | CoA + Myristoyl-ACP <=> Myristoyl-CoA + ACP | cytosol | - | 1613_._138_._peg_._1244 | -
stearyl-ACP:[acyl-carrier-protein] transferase | CoA + H+ + Octodecanoyl-ACP <=> strcoa + ACP | cytosol | 2.3.1.3 | 1613_._138_._peg_._1244 | -
13-methyl-tetra-decanoyl-ACP:[acyl-carrier-protein] transferase | CoA + 2 H+ + 13-methyl-tetra-decanoyl-ACP <=> fa3coa + ACP | cytosol | 2.3.1.0 | 1613_._138_._peg_._1244 | -
2-methylbutanoyl-CoA:[acyl-carrier-protein] transferase | 2-Methylbutyryl-CoA + ACP <=> CoA + H+ + 2-methylbutyryl-ACP | cytosol | 2.3.1.0 | 1613_._138_._peg_._1244 | -
4-methyl-3-oxo-hexanoyl-ACP:malonyl-[acyl-carrier-protein] C-acyltransferase (decarboxylating) | Malonyl-acyl-carrierprotein- + 2-methylbutyryl-ACP => CO2 + ACP + 4-methyl-3-oxo-hexanoyl-ACP | cytosol | 2.3.1.0 | 1613_._138_._peg_._1242 and 1613_._138_._peg_._1246 | -
2-methylpropionyl-CoA:[acyl-carrier-protein] transferase | Isobutyryl-CoA + ACP <=> CoA + H+ + isobutyryl-ACP | cytosol | 2.3.1.0 | 1613_._138_._peg_._1244 | -
2-methylpropionyl-ACP:malonyl-[acyl-carrier-protein] C-acyltransferase (decarboxylating) | Malonyl-acyl-carrierprotein- + isobutyryl-ACP => CO2 + ACP + 4-methyl-3-oxo-pentanoyl-ACP | cytosol | 2.3.1.0 | 1613_._138_._peg_._1242 and 1613_._138_._peg_._1246 | -
14-methyl-hexa-decanoyl-ACP:[acyl-carrier-protein] transferase | CoA + 2 H+ + 14-methyl-hexa-decanoyl-ACP <=> fa12coa + ACP | cytosol | 2.3.1.0 | 1613_._138_._peg_._1244 | -
anteisoheptadecanoyl-1-acylglycerol-3-phosphate O-acyltransferase | fa12coa + 1-anteisoheptadecanoyl-sn-glycerol 3-phosphate => CoA + H+ + 1,2-dianteisoheptadecanoyl-sn-glycerol 3-phosphate | cytosol | 2.3.1.51 | - | -
anteisoheptadecanoyl-Diacylglycerol kinase | ATP + 1,2-Dianteisoheptadecanoyl-sn-glycerol <=> ADP + 1,2-dianteisoheptadecanoyl-sn-glycerol 3-phosphate | cytosol | 2.7.1.107 | 1613_._138_._peg_._69 | -
anteisoheptadecanoyl-phosphatidate cytidylyltransferase | CTP + 1,2-dianteisoheptadecanoyl-sn-glycerol 3-phosphate <=> PPi + H+ + CDP-1,2-dianteisoheptadecanoylglycerol | cytosol | 2.7.7.41 | 1613_._138_._peg_._1380 | -
anteisoheptadecanoyl-CDPdiacylglycerol:sn-glycerol-3-phosphate 3-phosphatidyltransferase | Glycerol-3-phosphate + CDP-1,2-dianteisoheptadecanoylglycerol <=> CMP + Dianteisoheptadecanoylphosphatidylglycerophosphate | cytosol | 2.7.8.5 | 1613_._138_._peg_._1805 | -
anteisoheptadecanoyl-Phosphatidylglycerophosphate phosphohydrolase | H2O + Dianteisoheptadecanoylphosphatidylglycerophosphate => Phosphate + H+ + Dianteisoheptadecanoylphosphatidylglycerol | cytosol | 3.1.3.27 | - | -
anteisoheptadecanoyl-cardiolipin synthase | 2 Dianteisoheptadecanoylphosphatidylglycerol => Glycerol + Anteisoheptadecanoylcardiolipin (B. subtilis) | cytosol | - | - | -
Glycerophosphodiester phosphodiesterase (Glycerophosphoglycerol) | H2O + Glycerophosphoglycerol <=> H+ + Glycerol-3-phosphate + Glycerol | cytosol | 3.1.4.46 | 1613_._138_._peg_._1554 or 1613_._138_._peg_._1711 | -
isopentadecanoyl-CDPdiacylglycerol:sn-glycerol-3-phosphate 3-phosphatidyltransferase | Glycerol-3-phosphate + CDP-1,2-diisopentadecanoylglycerol <=> CMP + Diisopentadecanoylphosphatidylglycerophosphate | cytosol | 2.7.8.5 | 1613_._138_._peg_._1805 | -
anteisopentadecanoyl-CDPdiacylglycerol:sn-glycerol-3-phosphate 3-phosphatidyltransferase | Glycerol-3-phosphate + CDP-1,2-dianteisopentadecanoylglycerol <=> CMP + Dianteisopentadecanoylphosphatidylglycerophosphate | cytosol | 2.7.8.5 | 1613_._138_._peg_._1805 | -
Phosphatidylglycerol synthase (n-C16:0) | Glycerol-3-phosphate + CDP-1,2-dihexadecanoylglycerol <=> CMP + Phosphatidylglycerophosphate dihexadecanoyl | cytosol | 2.7.8.5 | 1613_._138_._peg_._1805 | -
Phosphatidylglycerol synthase (n-C18:1) | Glycerol-3-phosphate + CDP-1,2-dioctadec-11-enoylglycerol <=> CMP + Phosphatidylglycerophosphate dioctadec-11-enoyl | cytosol | 2.7.8.5 | 1613_._138_._peg_._1805 | -
isohexadecanoyl-CDPdiacylglycerol:sn-glycerol-3-phosphate 3-phosphatidyltransferase | Glycerol-3-phosphate + CDP-1,2-diisohexadecanoylglycerol <=> CMP + Diisohexadecanoylphosphatidylglycerophosphate | cytosol | 2.7.8.5 | 1613_._138_._peg_._1805 | -
Phosphatidylglycerol synthase (n-C18:0) | Glycerol-3-phosphate + CDP-1,2-dioctadecanoylglycerol <=> CMP + Phosphatidylglycerophosphate dioctadecanoyl | cytosol | 2.7.8.5 | 1613_._138_._peg_._1805 | -
Phosphatidylglycerol synthase (n-C14:1) | Glycerol-3-phosphate + CDP-1,2-ditetradec-7-enoylglycerol <=> CMP + Phosphatidylglycerophosphate ditetradec-7-enoyl | cytosol | 2.7.8.5 | 1613_._138_._peg_._1805 | -
Phosphatidylglycerol synthase (n-C14:0) | Glycerol-3-phosphate + CDP-1,2-ditetradecanoylglycerol <=> CMP + Phosphatidylglycerophosphate ditetradecanoyl | cytosol | 2.7.8.5 | 1613_._138_._peg_._1805 | -
isoheptadecanoyl-CDPdiacylglycerol:sn-glycerol-3-phosphate 3-phosphatidyltransferase | Glycerol-3-phosphate + CDP-1,2-diisoheptadecanoylglycerol <=> CMP + Diisoheptadecanoylphosphatidylglycerophosphate | cytosol | 2.7.8.5 | 1613_._138_._peg_._1805 | -
isoheptadecanoyl-Phosphatidylglycerophosphate phosphohydrolase | H2O + Diisoheptadecanoylphosphatidylglycerophosphate => Phosphate + H+ + Diisoheptadecanoylphosphatidylglycerol | cytosol | 3.1.3.27 | - | -
isoheptadecanoyl-cardiolipin synthase | 2 Diisoheptadecanoylphosphatidylglycerol => Glycerol + Isoheptadecanoylcardiolipin (B. subtilis) | cytosol | - | - | -
isotetradecanoyl-CDPdiacylglycerol:sn-glycerol-3-phosphate 3-phosphatidyltransferase | Glycerol-3-phosphate + CDP-1,2-diisotetradecanoylglycerol <=> CMP + Diisotetradecanoylphosphatidylglycerophosphate | cytosol | 2.7.8.5 | 1613_._138_._peg_._1805 | -
Phosphatidylglycerol synthase (n-C12:0) | Glycerol-3-phosphate + CDP-1,2-didodecanoylglycerol <=> CMP + Phosphatidylglycerophosphate didodecanoyl | cytosol | 2.7.8.5 | 1613_._138_._peg_._1805 | -
Phosphatidylglycerol synthase (n-C16:1) | Glycerol-3-phosphate + CDP-1,2-dihexadec-9-enoylglycerol <=> CMP + Phosphatidylglycerophosphate dihexadec-9-enoyl | cytosol | 2.7.8.5 | 1613_._138_._peg_._1805 | -
anteisoheptadecanoyl-glycerol-3-phosphate O-acyltransferase | Glycerol-3-phosphate + fa12coa => CoA + 1-anteisoheptadecanoyl-sn-glycerol 3-phosphate | cytosol | 2.3.1.15 | - | -
Lysophospholipase L2 (2-acylglycerophosphotidate, n-C18:0) | 2 H+ + Glycerol-3-phosphate + ocdca => H2O + 2-octadecanoyl-sn-glycerol 3-phosphate | cytosol | 3.1.1.5 | - | -
Phospholipase A1 (phosphatidate, n-C18:0) (periplasm) | H+ + ocdca + 2-octadecanoyl-sn-glycerol 3-phosphate => H2O + 1,2-dioctadecanoyl-sn-glycerol 3-phosphate | cytosol | 3.1.1.32 | - | -
CDP-diacylglycerol synthetase (n-C18:0) | CTP + 1,2-dioctadecanoyl-sn-glycerol 3-phosphate <=> PPi + H+ + CDP-1,2-dioctadecanoylglycerol | cytosol | 2.7.7.41 | 1613_._138_._peg_._1380 | -
diacylglycerol kinase (n-C18:0) | ATP + 1,2-Diacyl-sn-glycerol dioctadecanoyl <=> ADP + 1,2-dioctadecanoyl-sn-glycerol 3-phosphate | cytosol | 2.7.1.107 | 1613_._138_._peg_._69 | -
isoheptadecanoyl-glycerol-3-phosphate O-acyltransferase | Glycerol-3-phosphate + fa11coa => CoA + 1-isoheptadecanoyl-sn-glycerol 3-phosphate | cytosol | 2.3.1.15 | - | -
isoheptadecanoyl-1-acylglycerol-3-phosphate O-acyltransferase | fa11coa + 1-isoheptadecanoyl-sn-glycerol 3-phosphate => CoA + H+ + 1,2-diisoheptadecanoyl-sn-glycerol 3-phosphate | cytosol | 2.3.1.51 | - | -
isoheptadecanoyl-Diacylglycerol kinase | ATP + 1,2-Diisoheptadecanoyl-sn-glycerol <=> ADP + 1,2-diisoheptadecanoyl-sn-glycerol 3-phosphate | cytosol | 2.7.1.107 | 1613_._138_._peg_._69 | -
isoheptadecanoyl-phosphatidate cytidylyltransferase | CTP + 1,2-diisoheptadecanoyl-sn-glycerol 3-phosphate <=> PPi + H+ + CDP-1,2-diisoheptadecanoylglycerol | cytosol | 2.7.7.41 | 1613_._138_._peg_._1380 | -
isoheptadecanoyl-CDPdiacylglycerol-serine O-phosphatidyltransferase | L-Serine + CDP-1,2-diisoheptadecanoylglycerol => CMP + 2 H+ + Diisoheptadecanoylphosphatidylserine | cytosol | 2.7.8.8 | - | -
isoheptadecanoyl-phosphatidylserine decarboxylase | 2 H+ + Diisoheptadecanoylphosphatidylserine => CO2 + Diisoheptadecanoylphosphatidylethanolamine | cytosol | 4.1.1.65 | - | -
anteisoheptadecanoyl-CDPdiacylglycerol-serine O-phosphatidyltransferase | L-Serine + CDP-1,2-dianteisoheptadecanoylglycerol => CMP + 2 H+ + Dianteisoheptadecanoylphosphatidylserine | cytosol | 2.7.8.8 | - | -
anteisoheptadecanoyl-phosphatidylserine decarboxylase | 2 H+ + Dianteisoheptadecanoylphosphatidylserine => CO2 + Dianteisoheptadecanoylphosphatidylethanolamine | cytosol | 4.1.1.65 | - | -
12-methyl-tetra-decanoyl-ACP:[acyl-carrier-protein] transferase | CoA + 2 H+ + 12-methyl-tetra-decanoyl-ACP <=> fa4coa + ACP | cytosol | 2.3.1.0 | 1613_._138_._peg_._1244 | -
12-methyl-tridecanoyl-ACP:[acyl-carrier-protein] transferase | CoA + 2 H+ + 12-methyl-tridecanoyl-ACP <=> fa1coa + ACP | cytosol | 2.3.1.0 | 1613_._138_._peg_._1244 | -
15-methyl-hexa-decanoyl-ACP:[acyl-carrier-protein] transferase | CoA + 2 H+ + 15-methyl-hexa-decanoyl-ACP <=> fa11coa + ACP | cytosol | 2.3.1.0 | 1613_._138_._peg_._1244 | -
14-methyl-pentadecanoyl-ACP:[acyl-carrier-protein] transferase | CoA + 2 H+ + 14-methyl-pentadecanoyl-ACP <=> fa6coa + ACP | cytosol | 2.3.1.0 | 1613_._138_._peg_._1244 | -
3-methylbutanoyl-CoA:[acyl-carrier-protein] transferase | Isovaleryl-CoA + ACP <=> CoA + H+ + isovaleryl-ACP | cytosol | 2.3.1.0 | 1613_._138_._peg_._1244 | -
3-methylbutanoyl-ACP:malonyl-[acyl-carrier-protein] C-acyltransferase (decarboxylating) | Malonyl-acyl-carrierprotein- + isovaleryl-ACP => CO2 + ACP + 5-methyl-3-oxo-hexanoyl-ACP | cytosol | 2.3.1.0 | 1613_._138_._peg_._1242 and 1613_._138_._peg_._1246 | -
5-methyl-3-oxo-hexanoyl-ACP:NADP+ oxidoreductase | NADPH + H+ + 5-methyl-3-oxo-hexanoyl-ACP => NADP + 5-methyl-3-hydroxy-hexanoyl-ACP | cytosol | 1.1.1.0 | - | -
5-methyl-3-hydroxy-hexanoyl-ACP hydro-lyase | 5-methyl-3-hydroxy-hexanoyl-ACP => H2O + 5-methyl-trans-hex-2-enoyl-ACP | cytosol | 4.2.1.0 | - | -
5-methyl-trans-hex-2-enoyl-ACP:NAD+ oxidoreductase (A-specific) | NADH + H+ + 5-methyl-trans-hex-2-enoyl-ACP => NAD + 5-methyl-hexanoyl-ACP | cytosol | 1.3.1.0 | 1613_._138_._peg_._1252 | -
5-methyl-hexanoyl-ACP:malonyl-[acyl-carrier-protein] C-acyltransferase (decarboxylating) | Malonyl-acyl-carrierprotein- + 5-methyl-hexanoyl-ACP => CO2 + ACP + 7-methyl-3-oxo-octanoyl-ACP | cytosol | 2.3.1.0 | 1613_._138_._peg_._1242 and 1613_._138_._peg_._1246 | -
7-methyl-3-oxo-octanoyl-ACP:NADP+ oxidoreductase | NADPH + H+ + 7-methyl-3-oxo-octanoyl-ACP => NADP + 7-methyl-3-hydroxy-octanoyl-ACP | cytosol | 1.1.1.0 | - | -
7-methyl-3-hydroxy-octanoyl-ACP hydro-lyase | 7-methyl-3-hydroxy-octanoyl-ACP => H2O + 7-methyl-trans-oct-2-enoyl-ACP | cytosol | 4.2.1.0 | - | -
7-methyl-trans-oct-2-enoyl-ACP:NAD+ oxidoreductase (A-specific) | NADH + H+ + 7-methyl-trans-oct-2-enoyl-ACP => NAD + 7-methyl-octanoyl-ACP | cytosol | 1.3.1.0 | 1613_._138_._peg_._1252 | -
7-methyl-octanoyl-ACP:malonyl-[acyl-carrier-protein] C-acyltransferase (decarboxylating) | Malonyl-acyl-carrierprotein- + 7-methyl-octanoyl-ACP => CO2 + ACP + 9-methyl-3-oxo-decanoyl-ACP | cytosol | 2.3.1.0 | 1613_._138_._peg_._1242 and 1613_._138_._peg_._1246 | -
9-methyl-3-oxo-decanoyl-ACP:NADP+ oxidoreductase | NADPH + H+ + 9-methyl-3-oxo-decanoyl-ACP => NADP + 9-methyl-3-hydroxy-decanoyl-ACP | cytosol | 1.1.1.0 | - | -
9-methyl-3-hydroxy-decanoyl-ACP hydro-lyase | 9-methyl-3-hydroxy-decanoyl-ACP => H2O + 9-methyl-trans-dec-2-enoyl-ACP | cytosol | 4.2.1.0 | - | -
9-methyl-trans-dec-2-enoyl-ACP:NAD+ oxidoreductase (A-specific) | NADH + H+ + 9-methyl-trans-dec-2-enoyl-ACP => NAD + 9-methyl-decanoyl-ACP | cytosol | 1.3.1.0 | 1613_._138_._peg_._1252 | -
9-methyl-decanoyl-ACP:malonyl-[acyl-carrier-protein] C-acyltransferase (decarboxylating) | Malonyl-acyl-carrierprotein- + 9-methyl-decanoyl-ACP => CO2 + ACP + 11-methyl-3-oxo-dodecanoyl-ACP | cytosol | 2.3.1.0 | 1613_._138_._peg_._1242 and 1613_._138_._peg_._1246 | -
11-methyl-3-oxo-dodecanoyl-ACP:NADP+ oxidoreductase | NADPH + H+ + 11-methyl-3-oxo-dodecanoyl-ACP => NADP + 11-methyl-3-hydroxy-dodecanoyl-ACP | cytosol | 1.1.1.0 | - | -
11-methyl-3-hydroxy-dodecanoyl-ACP hydro-lyase | 11-methyl-3-hydroxy-dodecanoyl-ACP => H2O + 11-methyl-trans-dodec-2-enoyl-ACP | cytosol | 4.2.1.0 | - | -
11-methyl-trans-dodec-2-enoyl-ACP:NAD+ oxidoreductase (A-specific) | NADH + H+ + 11-methyl-trans-dodec-2-enoyl-ACP => NAD + 11-methyl-dodecanoyl-ACP | cytosol | 1.3.1.0 | 1613_._138_._peg_._1252 | -
11-methyl-dodecanoyl-ACP:malonyl-[acyl-carrier-protein] C-acyltransferase (decarboxylating) | Malonyl-acyl-carrierprotein- + 11-methyl-dodecanoyl-ACP => CO2 + ACP + 13-methyl-3-oxo-tetra-decanoyl-ACP | cytosol | 2.3.1.0 | 1613_._138_._peg_._1242 and 1613_._138_._peg_._1246 | -
13-methyl-3-oxo-tetra-decanoyl-ACP:NADP+ oxidoreductase | NADPH + H+ + 13-methyl-3-oxo-tetra-decanoyl-ACP => NADP + 13-methyl-3-hydroxy-tetra-decanoyl-ACP | cytosol | 1.1.1.0 | - | -
13-methyl-3-hydroxy-tetra-decanoyl-ACP hydro-lyase | 13-methyl-3-hydroxy-tetra-decanoyl-ACP => H2O + 13-methyl-trans-tetra-dec-2-enoyl-ACP | cytosol | 4.2.1.0 | - | -
13-methyl-trans-tetra-dec-2-enoyl-ACP:NAD+ oxidoreductase (A-specific) | NADH + H+ + 13-methyl-trans-tetra-dec-2-enoyl-ACP => NAD + 13-methyl-tetra-decanoyl-ACP | cytosol | 1.3.1.0 | 1613_._138_._peg_._1252 | -
13-methyl-tetra-decanoyl-ACP:malonyl-[acyl-carrier-protein] C-acyltransferase (decarboxylating) | Malonyl-acyl-carrierprotein- + 13-methyl-tetra-decanoyl-ACP => CO2 + ACP + 15-methyl-3-oxo-hexa-decanoyl-ACP | cytosol | 2.3.1.0 | 1613_._138_._peg_._1242 and 1613_._138_._peg_._1246 | -
15-methyl-3-oxo-hexa-decanoyl-ACP:NADP+ oxidoreductase | NADPH + H+ + 15-methyl-3-oxo-hexa-decanoyl-ACP => NADP + 15-methyl-3-hydroxy-hexa-decanoyl-ACP | cytosol | 1.1.1.0 | - | -
15-methyl-3-hydroxy-hexa-decanoyl-ACP hydro-lyase | 15-methyl-3-hydroxy-hexa-decanoyl-ACP => H2O + 15-methyl-trans-hexa-dec-2-enoyl-ACP | cytosol | 4.2.1.0 | - | -
15-methyl-trans-hexa-dec-2-enoyl-ACP:NAD+ oxidoreductase (A-specific) | NADH + H+ + 15-methyl-trans-hexa-dec-2-enoyl-ACP => NAD + 15-methyl-hexa-decanoyl-ACP | cytosol | 1.3.1.0 | 1613_._138_._peg_._1252 | -
4-methyl-3-oxo-hexanoyl-ACP:NADP+ oxidoreductase | NADPH + H+ + 4-methyl-3-oxo-hexanoyl-ACP => NADP + 4-methyl-3-hydroxy-hexanoyl-ACP | cytosol | 1.1.1.0 | - | -
4-methyl-3-hydroxy-hexanoyl-ACP hydro-lyase | 4-methyl-3-hydroxy-hexanoyl-ACP => H2O + 4-methyl-trans-hex-2-enoyl-ACP | cytosol | 4.2.1.0 | - | -
4-methyl-trans-hex-2-enoyl-ACP:NAD+ oxidoreductase (A-specific) | NADH + H+ + 4-methyl-trans-hex-2-enoyl-ACP => NAD + 4-methyl-hexanoyl-ACP | cytosol | 1.3.1.0 | 1613_._138_._peg_._1252 | -
4-methyl-hexanoyl-ACP:malonyl-[acyl-carrier-protein] C-acyltransferase (decarboxylating) | Malonyl-acyl-carrierprotein- + 4-methyl-hexanoyl-ACP => CO2 + ACP + 6-methyl-3-oxo-octanoyl-ACP | cytosol | 2.3.1.0 | 1613_._138_._peg_._1242 and 1613_._138_._peg_._1246 | -
6-methyl-3-oxo-octanoyl-ACP:NADP+ oxidoreductase | NADPH + H+ + 6-methyl-3-oxo-octanoyl-ACP => NADP + 6-methyl-3-hydroxy-octanoyl-ACP | cytosol | 1.1.1.0 | - | -
6-methyl-3-hydroxy-octanoyl-ACP hydro-lyase | 6-methyl-3-hydroxy-octanoyl-ACP => H2O + 6-methyl-trans-oct-2-enoyl-ACP | cytosol | 4.2.1.0 | - | -
6-methyl-trans-oct-2-enoyl-ACP:NAD+ oxidoreductase (A-specific) | NADH + H+ + 6-methyl-trans-oct-2-enoyl-ACP => NAD + 6-methyl-octanoyl-ACP | cytosol | 1.3.1.0 | 1613_._138_._peg_._1252 | -
6-methyl-octanoyl-ACP:malonyl-[acyl-carrier-protein] C-acyltransferase (decarboxylating) | Malonyl-acyl-carrierprotein- + 6-methyl-octanoyl-ACP => CO2 + ACP + 8-methyl-3-oxo-decanoyl-ACP | cytosol | 2.3.1.0 | 1613_._138_._peg_._1242 and 1613_._138_._peg_._1246 | -
8-methyl-3-oxo-decanoyl-ACP:NADP+ oxidoreductase | NADPH + H+ + 8-methyl-3-oxo-decanoyl-ACP => NADP + 8-methyl-3-hydroxy-decanoyl-ACP | cytosol | 1.1.1.0 | - | -
8-methyl-3-hydroxy-decanoyl-ACP hydro-lyase | 8-methyl-3-hydroxy-decanoyl-ACP => H2O + 8-methyl-trans-dec-2-enoyl-ACP | cytosol | 4.2.1.0 | - | -
8-methyl-trans-dec-2-enoyl-ACP:NAD+ oxidoreductase (A-specific) | NADH + H+ + 8-methyl-trans-dec-2-enoyl-ACP => NAD + 8-methyl-decanoyl-ACP | cytosol | 1.3.1.0 | 1613_._138_._peg_._1252 | -
8-methyl-decanoyl-ACP:malonyl-[acyl-carrier-protein] C-acyltransferase (decarboxylating) | Malonyl-acyl-carrierprotein- + 8-methyl-decanoyl-ACP => CO2 + ACP + 10-methyl-3-oxo-dodecanoyl-ACP | cytosol | 2.3.1.0 | 1613_._138_._peg_._1242 and 1613_._138_._peg_._1246 | -
10-methyl-3-oxo-dodecanoyl-ACP:NADP+ oxidoreductase | NADPH + H+ + 10-methyl-3-oxo-dodecanoyl-ACP => NADP + 10-methyl-3-hydroxy-dodecanoyl-ACP | cytosol | 1.1.1.0 | - | -
10-methyl-3-hydroxy-dodecanoyl-ACP hydro-lyase | 10-methyl-3-hydroxy-dodecanoyl-ACP => H2O + 10-methyl-trans-dodec-2-enoyl-ACP | cytosol | 4.2.1.0 | - | -
10-methyl-trans-dodec-2-enoyl-ACP:NAD+ oxidoreductase (A-specific) | NADH + H+ + 10-methyl-trans-dodec-2-enoyl-ACP => NAD + 10-methyl-dodecanoyl-ACP | cytosol | 1.3.1.0 | 1613_._138_._peg_._1252 | -
10-methyl-dodecanoyl-ACP:malonyl-[acyl-carrier-protein] C-acyltransferase (decarboxylating) | Malonyl-acyl-carrierprotein- + 10-methyl-dodecanoyl-ACP => CO2 + ACP + 12-methyl-3-oxo-tetra-decanoyl-ACP | cytosol | 2.3.1.0 | 1613_._138_._peg_._1242 and 1613_._138_._peg_._1246 | -
12-methyl-3-oxo-tetra-decanoyl-ACP:NADP+ oxidoreductase | NADPH + H+ + 12-methyl-3-oxo-tetra-decanoyl-ACP => NADP + 12-methyl-3-hydroxy-tetra-decanoyl-ACP | cytosol | 1.1.1.0 | - | -
12-methyl-3-hydroxy-tetra-decanoyl-ACP hydro-lyase | 12-methyl-3-hydroxy-tetra-decanoyl-ACP => H2O + 12-methyl-trans-tetra-dec-2-enoyl-ACP | cytosol | 4.2.1.0 | - | -
12-methyl-trans-tetra-dec-2-enoyl-ACP:NAD+ oxidoreductase (A-specific) | NADH + H+ + 12-methyl-trans-tetra-dec-2-enoyl-ACP => NAD + 12-methyl-tetra-decanoyl-ACP | cytosol | 1.3.1.0 | 1613_._138_._peg_._1252 | -
12-methyl-tetra-decanoyl-ACP:malonyl-[acyl-carrier-protein] C-acyltransferase (decarboxylating) | Malonyl-acyl-carrierprotein- + 12-methyl-tetra-decanoyl-ACP => CO2 + ACP + 14-methyl-3-oxo-hexa-decanoyl-ACP | cytosol | 2.3.1.0 | 1613_._138_._peg_._1242 and 1613_._138_._peg_._1246 | -
14-methyl-3-oxo-hexa-decanoyl-ACP:NADP+ oxidoreductase | NADPH + H+ + 14-methyl-3-oxo-hexa-decanoyl-ACP => NADP + 14-methyl-3-hydroxy-hexa-decanoyl-ACP | cytosol | 1.1.1.0 | - | -
14-methyl-3-hydroxy-hexa-decanoyl-ACP hydro-lyase | 14-methyl-3-hydroxy-hexa-decanoyl-ACP => H2O + 14-methyl-trans-hexa-dec-2-enoyl-ACP | cytosol | 4.2.1.0 | - | -
14-methyl-trans-hexa-dec-2-enoyl-ACP:NAD+ oxidoreductase (A-specific) | NADH + H+ + 14-methyl-trans-hexa-dec-2-enoyl-ACP => NAD + 14-methyl-hexa-decanoyl-ACP | cytosol | 1.3.1.0 | 1613_._138_._peg_._1252 | -
DNA replication | => DNA replication | cytosol | - | 1613_._138_._peg_._1213 and 1613_._138_._peg_._1219 and 1613_._138_._peg_._127 and 1613_._138_._peg_._1586 and 1613_._138_._peg_._1588 and 1613_._138_._peg_._1589 and 1613_._138_._peg_._1592 and 1613_._138_._peg_._1593 and 1613_._138_._peg_._208 and 1613_._138_._peg_._213 and 1613_._138_._peg_._214 and 1613_._138_._peg_._223 and 1613_._138_._peg_._240 and 1613_._138_._peg_._244 and 1613_._138_._peg_._245 and 1613_._138_._peg_._409 and 1613_._138_._peg_._424 and 1613_._138_._peg_._486 and 1613_._138_._peg_._947 | -
ATP:guanidinoethyyl-methyl-phosphate phosphotransferase | ATP + Guanidinoethyl methyl phosphate <=> ADP + H+ + N'-Phosphoguanidinoethyl methyl phosphate | cytosol | 2.7.3.7 | 1613_._138_._peg_._1225 | -
O-Succinylbenzoyl-CoA 1,4-dihydroxy-2-naphthoate-lyase | Succinylbenzoyl-CoA => CoA + 1-4-Dihydroxy-2-naphthoate | cytosol | 4.1.3.36 | 1613_._138_._peg_._570 | -
ATP:D-ribose-5-phosphate 1-phosphotransferase | ATP + H+ + ribose-5-phosphate <=> ADP + Ribose 1,5-bisphosphate | cytosol | 2.7.1.18 | 1613_._138_._peg_._1134 | -
isopentadecanoyl-lipoteichoic acid synthesis (n=24), linked, glucose substituted | 24 UDP-glucose + Isopentadecanoyllipoteichoic acid (n=24), linked, unsubstituted <=> 24 UDP + Isopentadecanoyllipoteichoic acid (n=24), linked, glucose substituted | cytosol | 2.4.1.52 | 1613_._138_._peg_._1539 or 1613_._138_._peg_._1540 | -
rxn03463 | CMP-N-acetylneuraminate + GT1a <=> CMP + H+ + GQ1 | cytosol | 2.4.99.8 | 1613_._138_._peg_._432 | -
Acylneuraminyl hydrolase | Neu5Ac + GT1b <=> H2O + GQ1 | cytosol | 3.2.1.18 | 1613_._138_._peg_._628 or 1613_._138_._peg_._629 or 1613_._138_._peg_._679 or 1613_._138_._peg_._680 | -
Lactose galactohydrolase | H2O + LACT <=> D-Glucose + Galactose | cytosol | 3.2.1.108, 3.2.1.23 | 1613_._138_._peg_._1177 or 1613_._138_._peg_._1178 | -
Maltodextrin glucosidase (maltopentaose) | H2O + Maltopentaose <=> D-Glucose + Maltotetraose | cytosol | - | 1613_._138_._peg_._579 or 1613_._138_._peg_._86 | -
Maltodextrin glucosidase (maltohexaose) | H2O + Maltohexaose <=> D-Glucose + Maltopentaose | cytosol | - | 1613_._138_._peg_._579 or 1613_._138_._peg_._86 | -
Maltodextrin glucosidase (maltotetraose) | H2O + Maltotetraose <=> D-Glucose + Amylotriose | cytosol | - | 1613_._138_._peg_._579 or 1613_._138_._peg_._86 | -
D-glucose aldose-ketose-isomerase | D-Glucose <=> D-Fructose | cytosol | 5.3.1.5 | 1613_._138_._peg_._672 or (1613_._138_._peg_._1117 or 1613_._138_._peg_._692 or 1613_._138_._peg_._79) | -
ATP:D-fructose 6-phosphotransferase | ATP + D-Fructose <=> ADP + H+ + D-fructose-6-phosphate | cytosol | 2.7.1.1, 2.7.1.4 | 1613_._138_._peg_._693 | -
ITP:D-fructose-6-phosphate 1-phosphotransferase | ITP + D-fructose-6-phosphate <=> H+ + IDP + D-fructose-1,6-bisphosphate | cytosol | 2.7.1.11 | 1613_._138_._peg_._1008 or 1613_._138_._peg_._519 | -
UTP:D-fructose-6-phosphate 1-phosphotransferase | UTP + D-fructose-6-phosphate <=> UDP + H+ + D-fructose-1,6-bisphosphate | cytosol | 2.7.1.11 | 1613_._138_._peg_._1008 or 1613_._138_._peg_._519 | -
ADP:D-fructose-6-phosphate 1-phosphotransferase | ADP + D-fructose-6-phosphate <=> AMP + 2 H+ + D-fructose-1,6-bisphosphate | cytosol | 2.7.1.146 | 1613_._138_._peg_._1432 or 1613_._138_._peg_._572 or 1613_._138_._peg_._834 or 1613_._138_._peg_._838 | -